Glutathione metabolism in Methylophaga sp. (strain JAM7)
Subsystem of Path2Models BMID000000142709, a genome-scale metabolic model of Methylophaga sp. (strain JAM7). It holds 15 reactions and 11 genes.
The model assigns no subsystems; reactions are grouped by the KEGG pathway of their KEGG reaction, so a group may be only a fragment of its pathway. Arrows are two-way because the pipeline did not curate directions.

reaction | equation | compartment | EC | gene rule | PMID
MNXR2793_i: 6-phospho-D-gluconate:NADP+ 2-oxidoreductase (decarboxylating) | CO(2) + D-ribulose 5-phosphate(2-) + NADPH ⇌ 6-phosphonatooxy-D-gluconate + NADP(+) | intracellular | 1.1.1.-, 1.1.1.44 | Q7C_1594 | -
MNXR2456_i: D-glucose-6-phosphate:NADP+ 1-oxidoreductase | H(+) + 6-O-phosphono-D-glucono-1,5-lactone + NADPH ⇌ NADP(+) + beta-D-glucose 6-phosphate(2-) | intracellular | 1.1.1.49 | Q7C_1250 | -
MNXR31729_i: Isocitrate:NADP+ oxidoreductase (decarboxylating) | CO(2) + 2-oxoglutarate + NADPH ⇌ NADP(+) + isocitrate(3-) | intracellular | 1.1.1.42 | Q7C_103 | -
MNXR2826_i: glutathione:NADP+ oxidoreductase | H(+) + glutathione disulfide(2-) + NADPH ⇌ NADP(+) + 2 glutathione | intracellular | 1.6.4.2, 1.8.1.7 | Q7C_2071 | -
MNXR2828_i: glutathione:hydrogen-peroxide oxidoreductase | hydrogen peroxide + 2 glutathione ⇌ glutathione disulfide(2-) + 2 H2O | intracellular | 1.11.1.9 | Q7C_228 | -
MNXR2832_i: gamma-L-glutamyl-L-cysteine:glycine ligase (ADP-forming) | H(+) + glutathione + ADP + phosphate ⇌ glycine + ATP + L-gamma-glutamyl-L-cysteinate(1-) | intracellular | 6.3.2.3 | Q7C_2190 | -
MNXR32879_i: L-glutamate:L-cysteine gamma-ligase (ADP-forming) | H(+) + L-gamma-glutamyl-L-cysteinate(1-) + ADP + phosphate ⇌ ATP + L-cysteine zwitterion + L-glutamate | intracellular | 6.3.2.2 | Q7C_1763 | -
MNXR718_i: L-cysteinylglycine dipeptidase | H2O + L-cysteinylglycine ⇌ glycine + L-cysteine zwitterion | intracellular | 3.4.11.1, 3.4.11.2, 3.4.11.23, 3.4.13.-, 3.4.13.18, 3.4.13.3 | Q7C_148 or Q7C_2501 | -
MNXR15854_i: R04951 | H2O + R-S-Cysteinylglycine ⇌ S-alkyl-L-cysteine + glycine | intracellular | 3.4.11.1, 3.4.11.2, 3.4.11.23, 3.4.13.- | Q7C_148 or Q7C_2501 | -
MNXR48635_i: (5-Glutamyl)-peptide:amino-acid 5-glutamyltransferase | H2O + R-S-Glutathione ⇌ H(+) + R-S-Cysteinylglycine + L-glutamate | intracellular | 2.3.2.2 | Q7C_642 | -
MNXR31648_i: glutathione gamma-glutamylaminopeptidase | H2O + glutathione ⇌ L-cysteinylglycine + L-glutamate | intracellular | 2.3.2.2, 3.4.11.4, 3.4.19.13 | Q7C_642 | -
MNXR54737_i: glutathione:L-amino-acid 5-glutamyltransferase | H(+) + an L-amino acid + glutathione ⇌ 5-L-glutamyl amino acid + L-cysteinylglycine | intracellular | 2.3.2.2 | Q7C_642 | -
MNXR4895_i: S-adenosylmethioninamine:spermidine 3-aminopropyltransferase | H(+) + 5'-S-methyl-5'-thioadenosine + spermine(4+) ⇌ spermidine(3+) + S-adenosylmethioninaminium | intracellular | 2.5.1.16, 2.5.1.22 | Q7C_208 | -
MNXR4892_i: S-adenosylmethioninamine:putrescine 3-aminopropyltransferase | H(+) + spermidine(3+) + 5'-S-methyl-5'-thioadenosine ⇌ putrescine + S-adenosylmethioninaminium | intracellular | 2.5.1.16 | Q7C_208 | -
MNXR60752_i: S-adenosylmethioninamine:cadaverine 3-aminopropyltransferase | H(+) + 5'-S-methyl-5'-thioadenosine + aminopropylcadaverine ⇌ S-adenosylmethioninaminium + cadaverine | intracellular | 2.5.1.16 | Q7C_208 | -